AGORA2 Escherichia coli B41: Transport, periplasmatic (part 6 of 6)
Organism: Escherichia coli B41
1148 reactions.

reaction | equation | compartment | EC | gene rule | PMID
SCH_57871_GLCtex: SCH 57871 Glucuronide diffusion extracellular to periplasm | SCH 57871 Glucuronide [extracellular space] <-> SCH 57871 Glucuronide [periplasm] | several | - | - | -
SCH_57871_GLCt2pp: Glucuronate transport in via proton symport SCH 57871 Glucuronide, periplasmatic | proton [periplasm] + SCH 57871 Glucuronide [periplasm] -> proton [cytosol] + SCH 57871 Glucuronide [cytosol] | several | - | - | -
SCH_57871tepp: beta-glucuronidase reaction product export SCH 57871, periplasmatic | SCH 57871 [cytosol] -> SCH 57871 [periplasm] | several | - | - | -
SCH_57871tex: SCH 57871 diffusion extracellular to periplasm | SCH 57871 [extracellular space] <-> SCH 57871 [periplasm] | several | - | - | -
SELNItex: selenite diffusion extracellular to periplasm | selenite [extracellular space] <-> selenite [periplasm] | several | - | - | -
SELtex: selenate diffusion extracellular to periplasm | selenate [extracellular space] <-> selenate [periplasm] | several | - | - | -
SER_Dtex: D-serine diffusion extracellular to periplasm | D-serine [extracellular space] <-> D-serine [periplasm] | several | - | - | -
DSERt2rpp: d_Serine transport via proton symport, periplasmatic | proton [periplasm] + D-serine [periplasm] <-> proton [cytosol] + D-serine [cytosol] | several | - | - | -
SER_Ltex: L-serine diffusion extracellular to periplasm | L-serine [extracellular space] <-> L-serine [periplasm] | several | - | - | -
r2471pp: Major Facilitator (Mfs) Tcdb:2.A.18.8.1, periplasmatic | proton [periplasm] + L-serine [periplasm] -> proton [cytosol] + L-serine [cytosol] | several | - | - | -
r2526pp: Major Facilitator (Mfs) Tcdb:2.A.1.44.1, periplasmatic | L-serine [periplasm] <-> L-serine [cytosol] | several | - | - | -
SFND_1689_GLCtex: Nw 1689 Acyl Glucuronide diffusion extracellular to periplasm | Nw 1689 Acyl Glucuronide [extracellular space] <-> Nw 1689 Acyl Glucuronide [periplasm] | several | - | - | -
SFND_1689_GLCt2pp: Glucuronate transport in via proton symport Nw 1689 Acyl Glucuronide, periplasmatic | proton [periplasm] + Nw 1689 Acyl Glucuronide [periplasm] -> proton [cytosol] + Nw 1689 Acyl Glucuronide [cytosol] | several | - | - | -
SFND_1689tepp: beta-glucuronidase reaction product export Nw 1689 (N-Dealkylated Safinamide), periplasmatic | Nw 1689 (N-Dealkylated Safinamide) [cytosol] -> Nw 1689 (N-Dealkylated Safinamide) [periplasm] | several | - | - | -
SFND_1689tex: Nw 1689 (N-Dealkylated Safinamide) diffusion extracellular to periplasm | Nw 1689 (N-Dealkylated Safinamide) [extracellular space] <-> Nw 1689 (N-Dealkylated Safinamide) [periplasm] | several | - | - | -
SFTZ_GLCtex: Sulfathiazole Glucuronide diffusion extracellular to periplasm | Sulfathiazole Glucuronide [extracellular space] <-> Sulfathiazole Glucuronide [periplasm] | several | - | - | -
SFTZ_GLCt2pp: Glucuronate transport in via proton symport Sulfathiazole Glucuronide, periplasmatic | proton [periplasm] + Sulfathiazole Glucuronide [periplasm] -> proton [cytosol] + Sulfathiazole Glucuronide [cytosol] | several | - | - | -
SFTZtepp: beta-glucuronidase reaction product export Sulfathiazole, periplasmatic | Sulfathiazole [cytosol] -> Sulfathiazole [periplasm] | several | - | - | -
SFTZtex: Sulfathiazole diffusion extracellular to periplasm | Sulfathiazole [extracellular space] <-> Sulfathiazole [periplasm] | several | - | - | -
SHEMEtex: Siroheme diffusion extracellular to periplasm | Siroheme [extracellular space] <-> Siroheme [periplasm] | several | - | - | -
SHEMEabcpp: Siroheme transport via ABC system, periplasmatic | ATP [cytosol] + Water [cytosol] + Siroheme [periplasm] -> ADP [cytosol] + proton [cytosol] + hydrogenphosphate [cytosol] + Siroheme [cytosol] | several | - | - | -
SIMVGLUCtex: simvastatin-acyl-glucuronide diffusion extracellular to periplasm | simvastatin-acyl-glucuronide [extracellular space] <-> simvastatin-acyl-glucuronide [periplasm] | several | - | - | -
SIMVGLUCt2pp: Glucuronate transport in via proton symport simvastatin-acyl-glucuronide, periplasmatic | proton [periplasm] + simvastatin-acyl-glucuronide [periplasm] -> proton [cytosol] + simvastatin-acyl-glucuronide [cytosol] | several | - | - | -
SMAP_GLCtex: 2-Sulfamoylacetylphenol Glucuronide diffusion extracellular to periplasm | 2-Sulfamoylacetylphenol Glucuronide [extracellular space] <-> 2-Sulfamoylacetylphenol Glucuronide [periplasm] | several | - | - | -
SMAP_GLCt2pp: Glucuronate transport in via proton symport 2-Sulfamoylacetylphenol Glucuronide, periplasmatic | proton [periplasm] + 2-Sulfamoylacetylphenol Glucuronide [periplasm] -> proton [cytosol] + 2-Sulfamoylacetylphenol Glucuronide [cytosol] | several | - | - | -
SMAPtepp: beta-glucuronidase reaction product export 2-Sulfamoylacetylphenol, periplasmatic | 2-Sulfamoylacetylphenol [cytosol] -> 2-Sulfamoylacetylphenol [periplasm] | several | - | - | -
SMAPtex: 2-Sulfamoylacetylphenol diffusion extracellular to periplasm | 2-Sulfamoylacetylphenol [extracellular space] <-> 2-Sulfamoylacetylphenol [periplasm] | several | - | - | -
SMVACIDtepp: beta-glucuronidase reaction product export simvastatin dihydroxy acid form, periplasmatic | simvastatin dihydroxy acid form [cytosol] -> simvastatin dihydroxy acid form [periplasm] | several | - | - | -
SMVACIDtex: simvastatin dihydroxy acid form diffusion extracellular to periplasm | simvastatin dihydroxy acid form [extracellular space] <-> simvastatin dihydroxy acid form [periplasm] | several | - | - | -
SN38Gtex: SN38 glucuronide diffusion extracellular to periplasm | SN38 glucuronide [extracellular space] <-> SN38 glucuronide [periplasm] | several | - | - | -
SN38Gt2pp: Glucuronate transport in via proton symport SN38 glucuronide, periplasmatic | proton [periplasm] + SN38 glucuronide [periplasm] -> proton [cytosol] + SN38 glucuronide [cytosol] | several | - | - | -
SN38tepp: beta-glucuronidase reaction product export SN-38 (active metabolite of irinotecan), periplasmatic | SN-38 [cytosol] -> SN-38 [periplasm] | several | - | - | -
SN38tex: SN-38 diffusion extracellular to periplasm | SN-38 [extracellular space] <-> SN-38 [periplasm] | several | - | - | -
SO4tex: sulfate diffusion extracellular to periplasm | sulfate [extracellular space] <-> sulfate [periplasm] | several | - | - | -
SO4t2pp: sulfate transport in via proton symport, periplasmatic | proton [periplasm] + sulfate [periplasm] <-> proton [cytosol] + sulfate [cytosol] | several | - | - | -
SULabcpp: sulfate transport via ABC system, periplasmatic | ATP [cytosol] + Water [cytosol] + sulfate [periplasm] -> ADP [cytosol] + proton [cytosol] + hydrogenphosphate [cytosol] + sulfate [cytosol] | several | 3.6.3.25 | - | -
SPMDtex: Spermidine diffusion extracellular to periplasm | Spermidine [extracellular space] <-> Spermidine [periplasm] | several | - | - | -
SPMDabcpp: spermidine transport via ABC system, periplasmatic | ATP [cytosol] + Water [cytosol] + Spermidine [periplasm] -> ADP [cytosol] + proton [cytosol] + hydrogenphosphate [cytosol] + Spermidine [cytosol] | several | 3.6.3.31 | - | -
SPZ_GLCtex: Sulfinpyrazone Glucuronide diffusion extracellular to periplasm | Sulfinpyrazone Glucuronide [extracellular space] <-> Sulfinpyrazone Glucuronide [periplasm] | several | - | - | -
SPZ_GLCt2pp: Glucuronate transport in via proton symport Sulfinpyrazone Glucuronide, periplasmatic | proton [periplasm] + Sulfinpyrazone Glucuronide [periplasm] -> proton [cytosol] + Sulfinpyrazone Glucuronide [cytosol] | several | - | - | -
SPZ_SFN_GLCtex: Sulfinpyrazone Sulfone Glucuronide diffusion extracellular to periplasm | Sulfinpyrazone Sulfone Glucuronide [extracellular space] <-> Sulfinpyrazone Sulfone Glucuronide [periplasm] | several | - | - | -
SPZ_SFN_GLCt2pp: Glucuronate transport in via proton symport Sulfinpyrazone Sulfone Glucuronide, periplasmatic | proton [periplasm] + Sulfinpyrazone Sulfone Glucuronide [periplasm] -> proton [cytosol] + Sulfinpyrazone Sulfone Glucuronide [cytosol] | several | - | - | -
SPZ_SFNtepp: beta-glucuronidase reaction product export Sulfinpyrazone Sulfone, periplasmatic | Sulfinpyrazone Sulfone [cytosol] -> Sulfinpyrazone Sulfone [periplasm] | several | - | - | -
SPZ_SFNtex: Sulfinpyrazone Sulfone diffusion extracellular to periplasm | Sulfinpyrazone Sulfone [extracellular space] <-> Sulfinpyrazone Sulfone [periplasm] | several | - | - | -
SPZtepp: beta-glucuronidase reaction product export Sulfinpyrazone, periplasmatic | Sulfinpyrazone [cytosol] -> Sulfinpyrazone [periplasm] | several | - | - | -
SPZtex: Sulfinpyrazone diffusion extracellular to periplasm | Sulfinpyrazone [extracellular space] <-> Sulfinpyrazone [periplasm] | several | - | - | -
STG_M3tex: Sitagliptin M3 (Ether Glucuronide Conjugate Of A Hydroxylated Derivative) diffusion extracellular to periplasm | Sitagliptin M3 (Ether Glucuronide Conjugate Of A Hydroxylated Derivative) [extracellular space] <-> Sitagliptin M3 (Ether Glucuronide Conjugate Of A Hydroxylated Derivative) [periplasm] | several | - | - | -
STG_M3t2pp: Glucuronate transport in via proton symport Sitagliptin M3 (Ether Glucuronide Conjugate Of A Hydroxylated Derivative), periplasm... <Preview truncated at 128 characters> | proton [periplasm] + Sitagliptin M3 (Ether Glucuronide Conjugate Of A Hydroxylated Derivative) [periplasm] -> proton [cytosol] + Sitagliptin M3 (Ether Glucuronide Conjugate Of A Hydroxylated Derivative) [cytosol] | several | - | - | -
STG_M4tex: Sitagliptin M4 (N-Carbomyl Glucuronide Conjugate) diffusion extracellular to periplasm | Sitagliptin M4 (N-Carbomyl Glucuronide Conjugate) [extracellular space] <-> Sitagliptin M4 (N-Carbomyl Glucuronide Conjugate) [periplasm] | several | - | - | -
STG_M4t2pp: Glucuronate transport in via proton symport Sitagliptin M4 (N-Carbomyl Glucuronide Conjugate), periplasmatic | proton [periplasm] + Sitagliptin M4 (N-Carbomyl Glucuronide Conjugate) [periplasm] -> proton [cytosol] + Sitagliptin M4 (N-Carbomyl Glucuronide Conjugate) [cytosol] | several | - | - | -
STGtepp: beta-glucuronidase reaction product export Sitagliptin, periplasmatic | Sitagliptin [cytosol] -> Sitagliptin [periplasm] | several | - | - | -
STGtex: Sitagliptin diffusion extracellular to periplasm | Sitagliptin [extracellular space] <-> Sitagliptin [periplasm] | several | - | - | -
STYStex: Stachyose diffusion extracellular to periplasm | Stachyose [extracellular space] <-> Stachyose [periplasm] | several | - | - | -
STYSabcpp: stachyose transport via ABC system (import), periplasmatic | ATP [cytosol] + Water [cytosol] + Stachyose [periplasm] -> ADP [cytosol] + proton [cytosol] + hydrogenphosphate [cytosol] + Stachyose [cytosol] | several | - | - | -
SUCRtex: Sucrose diffusion extracellular to periplasm | Sucrose [extracellular space] <-> Sucrose [periplasm] | several | - | - | -
SUCptspp: sucrose transport via PEP:Pyr PTS, periplasmatic | Phosphoenolpyruvate [cytosol] + Sucrose [periplasm] -> Pyruvate [cytosol] + Sucrose 6-phosphate [cytosol] | several | - | - | -
SULFACtex: sulfoacetate diffusion extracellular to periplasm | sulfoacetate [extracellular space] <-> sulfoacetate [periplasm] | several | - | - | -
SULFACabcpp: sulfoacetate transport via ABC system, periplasmatic | ATP [cytosol] + Water [cytosol] + sulfoacetate [periplasm] -> ADP [cytosol] + proton [cytosol] + hydrogenphosphate [cytosol] + sulfoacetate [cytosol] | several | - | - | -
S_4OH_WARF_GLCtex: S-4-Hydroxywarfarin Glucuronate diffusion extracellular to periplasm | S-4-Hydroxywarfarin Glucuronate [extracellular space] <-> S-4-Hydroxywarfarin Glucuronate [periplasm] | several | - | - | -
S_4OH_WARF_GLCt2pp: Glucuronate transport in via proton symport S-4-Hydroxywarfarin Glucuronate, periplasmatic | S-4-Hydroxywarfarin Glucuronate [periplasm] + proton [periplasm] -> S-4-Hydroxywarfarin Glucuronate [cytosol] + proton [cytosol] | several | - | - | -
S_4OH_WARFtepp: beta-glucuronidase reaction product export S-4-Hydroxywarfarin, periplasmatic | S-4-Hydroxywarfarin [cytosol] -> S-4-Hydroxywarfarin [periplasm] | several | - | - | -
S_4OH_WARFtex: S-4-Hydroxywarfarin diffusion extracellular to periplasm | S-4-Hydroxywarfarin [extracellular space] <-> S-4-Hydroxywarfarin [periplasm] | several | - | - | -
S_6OH_WARF_GLCtex: S-6-Hydroxywarfarin Glucuronate diffusion extracellular to periplasm | S-6-Hydroxywarfarin Glucuronate [extracellular space] <-> S-6-Hydroxywarfarin Glucuronate [periplasm] | several | - | - | -
S_6OH_WARF_GLCt2pp: Glucuronate transport in via proton symport S-6-Hydroxywarfarin Glucuronate, periplasmatic | S-6-Hydroxywarfarin Glucuronate [periplasm] + proton [periplasm] -> S-6-Hydroxywarfarin Glucuronate [cytosol] + proton [cytosol] | several | - | - | -
S_6OH_WARFtepp: beta-glucuronidase reaction product export S-6-Hydroxywarfarin, periplasmatic | S-6-Hydroxywarfarin [cytosol] -> S-6-Hydroxywarfarin [periplasm] | several | - | - | -
S_6OH_WARFtex: S-6-Hydroxywarfarin diffusion extracellular to periplasm | S-6-Hydroxywarfarin [extracellular space] <-> S-6-Hydroxywarfarin [periplasm] | several | - | - | -
TAGURtex: D-Tagaturonate diffusion extracellular to periplasm | D-Tagaturonate [extracellular space] <-> D-Tagaturonate [periplasm] | several | - | - | -
TAGURabcpp: D-Tagaturonate transport via ABC system, periplasmatic | ATP [cytosol] + Water [cytosol] + D-Tagaturonate [periplasm] -> ADP [cytosol] + proton [cytosol] + hydrogenphosphate [cytosol] + D-Tagaturonate [cytosol] | several | - | - | -
TATtex: N-(2-Methyl-3-Chlorophenyl)-Anthranilic Acid diffusion extracellular to periplasm | N-(2-Methyl-3-Chlorophenyl)-Anthranilic Acid [extracellular space] <-> N-(2-Methyl-3-Chlorophenyl)-Anthranilic Acid [periplasm] | several | - | - | -
TATt2pp: Glucuronate transport in via proton symport N-(2-Methyl-3-Chlorophenyl)-Anthranilic Acid, periplasmatic | proton [periplasm] + N-(2-Methyl-3-Chlorophenyl)-Anthranilic Acid [periplasm] -> proton [cytosol] + N-(2-Methyl-3-Chlorophenyl)-Anthranilic Acid [cytosol] | several | - | - | -
TAURtex: Taurine diffusion extracellular to periplasm | Taurine [extracellular space] <-> Taurine [periplasm] | several | - | - | -
TAURabcpp: taurine transport via ABC system, periplasmatic | ATP [cytosol] + Water [cytosol] + Taurine [periplasm] -> ADP [cytosol] + proton [cytosol] + hydrogenphosphate [cytosol] + Taurine [cytosol] | several | 3.6.3.36 | - | -
TCHOLAtex: Taurocholate diffusion extracellular to periplasm | taurocholate [extracellular space] <-> taurocholate [periplasm] | several | - | - | -
TDCHOLAtex: taurochenodeoxycholate diffusion extracellular to periplasm | taurochenodeoxycholate [extracellular space] <-> taurochenodeoxycholate [periplasm] | several | - | - | -
TDECHOLAtex: Taurodeoxycholic acid diffusion extracellular to periplasm | Taurodeoxycholic acid [extracellular space] <-> Taurodeoxycholic acid [periplasm] | several | - | - | -
TGZ_GLCtex: Troglitazone Glucuronide diffusion extracellular to periplasm | Troglitazone Glucuronide [extracellular space] <-> Troglitazone Glucuronide [periplasm] | several | - | - | -
TGZ_GLCt2pp: Glucuronate transport in via proton symport Troglitazone Glucuronide, periplasmatic | proton [periplasm] + Troglitazone Glucuronide [periplasm] -> proton [cytosol] + Troglitazone Glucuronide [cytosol] | several | - | - | -
TGZtepp: beta-glucuronidase reaction product export Troglitazone, periplasmatic | Troglitazone [cytosol] -> Troglitazone [periplasm] | several | - | - | -
TGZtex: Troglitazone diffusion extracellular to periplasm | Troglitazone [extracellular space] <-> Troglitazone [periplasm] | several | - | - | -
THFtepp: Tetrahydrofolate secretion, periplasmatic | 5,6,7,8-Tetrahydrofolate [cytosol] -> 5,6,7,8-Tetrahydrofolate [periplasm] | several | - | - | -
THFtex: 5,6,7,8-Tetrahydrofolate diffusion extracellular to periplasm | 5,6,7,8-Tetrahydrofolate [extracellular space] <-> 5,6,7,8-Tetrahydrofolate [periplasm] | several | - | - | -
THMtex: Thiamin diffusion extracellular to periplasm | Thiamin [extracellular space] <-> Thiamin [periplasm] | several | - | - | -
THMabcpp: thiamine transport via ABC system, periplasmatic | ATP [cytosol] + Water [cytosol] + Thiamin [periplasm] -> ADP [cytosol] + proton [cytosol] + hydrogenphosphate [cytosol] + Thiamin [cytosol] | several | - | - | -
THMtepp: Thiamine export via diffusion, periplasmatic | Thiamin [cytosol] -> Thiamin [periplasm] | several | - | - | -
THR_Ltex: L-threonine diffusion extracellular to periplasm | L-threonine [extracellular space] <-> L-threonine [periplasm] | several | - | - | -
THRt2rpp: L-threonine reversible transport via proton symport, periplasmatic | proton [periplasm] + L-threonine [periplasm] <-> proton [cytosol] + L-threonine [cytosol] | several | - | - | -
THSACMPtepp: beta-glucuronidase reaction product export thiomethyl-sulphoxide-conjugate-acetaminophen, periplasmatic | thiomethyl-sulphoxide-conjugate-acetaminophen [cytosol] -> thiomethyl-sulphoxide-conjugate-acetaminophen [periplasm] | several | - | - | -
THSACMPtex: thiomethyl-sulphoxide-conjugate-acetaminophen diffusion extracellular to periplasm | thiomethyl-sulphoxide-conjugate-acetaminophen [extracellular space] <-> thiomethyl-sulphoxide-conjugate-acetaminophen [periplasm] | several | - | - | -
THYMDtex: Thymidine diffusion extracellular to periplasm | Thymidine [extracellular space] <-> Thymidine [periplasm] | several | - | - | -
THMDt2rpp: Thymidine Transport in via Proton Symport Reversible, periplasmatic | proton [periplasm] + Thymidine [periplasm] <-> proton [cytosol] + Thymidine [cytosol] | several | - | - | -
THMDt4pp: Thymidine Transport in via Sodium Symport, periplasmatic | Sodium [periplasm] + Thymidine [periplasm] -> Sodium [cytosol] + Thymidine [cytosol] | several | - | - | -
TLF_A_1Atepp: beta-glucuronidase reaction product export Tolfenamic Acid 1A, periplasmatic | Tolfenamic Acid 1A [cytosol] -> Tolfenamic Acid 1A [periplasm] | several | - | - | -
TLF_A_1Atex: Tolfenamic Acid 1A diffusion extracellular to periplasm | Tolfenamic Acid 1A [extracellular space] <-> Tolfenamic Acid 1A [periplasm] | several | - | - | -
TLF_A_1Btepp: beta-glucuronidase reaction product export Tolfenamic Acid 1B, periplasmatic | Tolfenamic Acid 1B [cytosol] -> Tolfenamic Acid 1B [periplasm] | several | - | - | -
TLF_A_1Btex: Tolfenamic Acid 1B diffusion extracellular to periplasm | Tolfenamic Acid 1B [extracellular space] <-> Tolfenamic Acid 1B [periplasm] | several | - | - | -
TLF_A_1Xtepp: beta-glucuronidase reaction product export Tolfenamic Acid 1X, periplasmatic | Tolfenamic Acid 1X [cytosol] -> Tolfenamic Acid 1X [periplasm] | several | - | - | -
TLF_A_1Xtex: Tolfenamic Acid 1X diffusion extracellular to periplasm | Tolfenamic Acid 1X [extracellular space] <-> Tolfenamic Acid 1X [periplasm] | several | - | - | -
TLF_A_2Atepp: beta-glucuronidase reaction product export Tolfenamic Acid 2A, periplasmatic | Tolfenamic Acid 2A [cytosol] -> Tolfenamic Acid 2A [periplasm] | several | - | - | -
TLF_A_2Atex: Tolfenamic Acid 2A diffusion extracellular to periplasm | Tolfenamic Acid 2A [extracellular space] <-> Tolfenamic Acid 2A [periplasm] | several | - | - | -
TLF_A_2tepp: beta-glucuronidase reaction product export Tolfenamic Acid 2, periplasmatic | Tolfenamic Acid 2 [cytosol] -> Tolfenamic Acid 2 [periplasm] | several | - | - | -
TLF_A_2tex: Tolfenamic Acid 2 diffusion extracellular to periplasm | Tolfenamic Acid 2 [extracellular space] <-> Tolfenamic Acid 2 [periplasm] | several | - | - | -
TLF_A_3tepp: beta-glucuronidase reaction product export Tolfenamic Acid 3, periplasmatic | Tolfenamic Acid 3 [cytosol] -> Tolfenamic Acid 3 [periplasm] | several | - | - | -
TLF_A_3tex: Tolfenamic Acid 3 diffusion extracellular to periplasm | Tolfenamic Acid 3 [extracellular space] <-> Tolfenamic Acid 3 [periplasm] | several | - | - | -
TLF_A_4tepp: beta-glucuronidase reaction product export Tolfenamic Acid 4, periplasmatic | Tolfenamic Acid 4 [cytosol] -> Tolfenamic Acid 4 [periplasm] | several | - | - | -
TLF_A_4tex: Tolfenamic Acid 4 diffusion extracellular to periplasm | Tolfenamic Acid 4 [extracellular space] <-> Tolfenamic Acid 4 [periplasm] | several | - | - | -
TLF_A_M1tex: N-(2-Hydroxymethyl-3-Chlorophenyl)-Anthranilic Acid  diffusion extracellular to periplasm | N-(2-Hydroxymethyl-3-Chlorophenyl)-Anthranilic Acid [extracellular space] <-> N-(2-Hydroxymethyl-3-Chlorophenyl)-Anthranilic Acid [periplasm] | several | - | - | -
TLF_A_M1t2pp: Glucuronate transport in via proton symport N-(2-Hydroxymethyl-3-Chlorophenyl)-Anthranilic Acid, periplasmatic | proton [periplasm] + N-(2-Hydroxymethyl-3-Chlorophenyl)-Anthranilic Acid [periplasm] -> proton [cytosol] + N-(2-Hydroxymethyl-3-Chlorophenyl)-Anthranilic Acid [cytosol] | several | - | - | -
TLF_A_M2tex: N-(2-Hydroxymethyl-3-Chloro-4-Hydroxyphenyl)-Anthranilic Acid  diffusion extracellular to periplasm | N-(2-Hydroxymethyl-3-Chloro-4-Hydroxyphenyl)-Anthranilic Acid [extracellular space] <-> N-(2-Hydroxymethyl-3-Chloro-4-Hydroxyphenyl)-Anthranilic Acid [periplasm] | several | - | - | -
TLF_A_M2t2pp: Glucuronate transport in via proton symport N-(2-Hydroxymethyl-3-Chloro-4-Hydroxyphenyl)-Anthranilic Acid, periplasmatic | proton [periplasm] + N-(2-Hydroxymethyl-3-Chloro-4-Hydroxyphenyl)-Anthranilic Acid [periplasm] -> proton [cytosol] + N-(2-Hydroxymethyl-3-Chloro-4-Hydroxyphenyl)-Anthranilic Acid [cytosol] | several | - | - | -
TLF_A_M3tex: N-(2-Formyl-3-Chlorophenyl) Anthranilic Acid  diffusion extracellular to periplasm | N-(2-Formyl-3-Chlorophenyl) Anthranilic Acid [extracellular space] <-> N-(2-Formyl-3-Chlorophenyl) Anthranilic Acid [periplasm] | several | - | - | -
TLF_A_M3t2pp: Glucuronate transport in via proton symport N-(2-Formyl-3-Chlorophenyl) Anthranilic Acid, periplasmatic | proton [periplasm] + N-(2-Formyl-3-Chlorophenyl) Anthranilic Acid [periplasm] -> proton [cytosol] + N-(2-Formyl-3-Chlorophenyl) Anthranilic Acid [cytosol] | several | - | - | -
TLF_A_M4Atex: Tolfenamic Acid M4A diffusion extracellular to periplasm | Tolfenamic Acid M4A [extracellular space] <-> Tolfenamic Acid M4A [periplasm] | several | - | - | -
TLF_A_M4At2pp: Glucuronate transport in via proton symport Tolfenamic Acid M4A, periplasmatic | proton [periplasm] + Tolfenamic Acid M4A [periplasm] -> proton [cytosol] + Tolfenamic Acid M4A [cytosol] | several | - | - | -
TLF_A_M4tex: N-(2-Methyl-3- Chloro-4-Hydroxyphenyl)-Anthranilic Acid  diffusion extracellular to periplasm | N-(2-Methyl-3- Chloro-4-Hydroxyphenyl)-Anthranilic Acid [extracellular space] <-> N-(2-Methyl-3- Chloro-4-Hydroxyphenyl)-Anthranilic Acid [periplasm] | several | - | - | -
TLF_A_M4t2pp: Glucuronate transport in via proton symport N-(2-Methyl-3- Chloro-4-Hydroxyphenyl)-Anthranilic Acid, periplasmatic | proton [periplasm] + N-(2-Methyl-3- Chloro-4-Hydroxyphenyl)-Anthranilic Acid [periplasm] -> proton [cytosol] + N-(2-Methyl-3- Chloro-4-Hydroxyphenyl)-Anthranilic Acid [cytosol] | several | - | - | -
TLF_A_M5Atex: Tolfenamic Acid M5A diffusion extracellular to periplasm | Tolfenamic Acid M5A [extracellular space] <-> Tolfenamic Acid M5A [periplasm] | several | - | - | -
TLF_A_M5At2pp: Glucuronate transport in via proton symport Tolfenamic Acid M5A, periplasmatic | proton [periplasm] + Tolfenamic Acid M5A [periplasm] -> proton [cytosol] + Tolfenamic Acid M5A [cytosol] | several | - | - | -
TLF_A_M5Btex: Tolfenamic Acid M5B diffusion extracellular to periplasm | Tolfenamic Acid M5B [extracellular space] <-> Tolfenamic Acid M5B [periplasm] | several | - | - | -
TLF_A_M5Bt2pp: Glucuronate transport in via proton symport Tolfenamic Acid M5B, periplasmatic | proton [periplasm] + Tolfenamic Acid M5B [periplasm] -> proton [cytosol] + Tolfenamic Acid M5B [cytosol] | several | - | - | -
TLF_A_M5tex: N-(2-Methyl-3-Chloro-5-Hydroxyphenyl)-Anthranilic Acid  diffusion extracellular to periplasm | N-(2-Methyl-3-Chloro-5-Hydroxyphenyl)-Anthranilic Acid [extracellular space] <-> N-(2-Methyl-3-Chloro-5-Hydroxyphenyl)-Anthranilic Acid [periplasm] | several | - | - | -
TLF_A_M5t2pp: Glucuronate transport in via proton symport N-(2-Methyl-3-Chloro-5-Hydroxyphenyl)-Anthranilic Acid, periplasmatic | proton [periplasm] + N-(2-Methyl-3-Chloro-5-Hydroxyphenyl)-Anthranilic Acid [periplasm] -> proton [cytosol] + N-(2-Methyl-3-Chloro-5-Hydroxyphenyl)-Anthranilic Acid [cytosol] | several | - | - | -
TLF_A_M5tepp: beta-glucuronidase reaction product export N-(2-Methyl-3-Chloro-5-Hydroxyphenyl)-Anthranilic Acid, periplasmatic | N-(2-Methyl-3-Chloro-5-Hydroxyphenyl)-Anthranilic Acid [cytosol] -> N-(2-Methyl-3-Chloro-5-Hydroxyphenyl)-Anthranilic Acid [periplasm] | several | - | - | -
TLF_A_M6tex: N-(2-Carboxy-3-Chlorophenyl)-Anthranilic Acid  diffusion extracellular to periplasm | N-(2-Carboxy-3-Chlorophenyl)-Anthranilic Acid [extracellular space] <-> N-(2-Carboxy-3-Chlorophenyl)-Anthranilic Acid [periplasm] | several | - | - | -
TLF_A_M6t2pp: Glucuronate transport in via proton symport N-(2-Carboxy-3-Chlorophenyl)-Anthranilic Acid, periplasmatic | proton [periplasm] + N-(2-Carboxy-3-Chlorophenyl)-Anthranilic Acid [periplasm] -> proton [cytosol] + N-(2-Carboxy-3-Chlorophenyl)-Anthranilic Acid [cytosol] | several | - | - | -
TLF_A_M9tex: N-(2-Methyl-3-Chloro-4-Metoxyphenyl)-Anthranilic Acid  diffusion extracellular to periplasm | N-(2-Methyl-3-Chloro-4-Metoxyphenyl)-Anthranilic Acid [extracellular space] <-> N-(2-Methyl-3-Chloro-4-Metoxyphenyl)-Anthranilic Acid [periplasm] | several | - | - | -
TLF_A_M9t2pp: Glucuronate transport in via proton symport N-(2-Methyl-3-Chloro-4-Metoxyphenyl)-Anthranilic Acid, periplasmatic | proton [periplasm] + N-(2-Methyl-3-Chloro-4-Metoxyphenyl)-Anthranilic Acid [periplasm] -> proton [cytosol] + N-(2-Methyl-3-Chloro-4-Metoxyphenyl)-Anthranilic Acid [cytosol] | several | - | - | -
TLF_Atepp: beta-glucuronidase reaction product export Tolfenamic Acid, periplasmatic | Tolfenamic Acid [cytosol] -> Tolfenamic Acid [periplasm] | several | - | - | -
TLF_Atex: Tolfenamic Acid diffusion extracellular to periplasm | Tolfenamic Acid [extracellular space] <-> Tolfenamic Acid [periplasm] | several | - | - | -
TLMS_GLCtex: Telmisartan Glucuronide diffusion extracellular to periplasm | Telmisartan Glucuronide [extracellular space] <-> Telmisartan Glucuronide [periplasm] | several | - | - | -
TLMS_GLCt2pp: Glucuronate transport in via proton symport Telmisartan Glucuronide, periplasmatic | proton [periplasm] + Telmisartan Glucuronide [periplasm] -> proton [cytosol] + Telmisartan Glucuronide [cytosol] | several | - | - | -
TLMStepp: beta-glucuronidase reaction product export Telmisartan, periplasmatic | Telmisartan [cytosol] -> Telmisartan [periplasm] | several | - | - | -
TLMStex: Telmisartan diffusion extracellular to periplasm | Telmisartan [extracellular space] <-> Telmisartan [periplasm] | several | - | - | -
TMACMPtepp: beta-glucuronidase reaction product export thiomethyl-conjugate-acetaminophen, periplasmatic | thiomethyl-conjugate-acetaminophen [cytosol] -> thiomethyl-conjugate-acetaminophen [periplasm] | several | - | - | -
TMACMPtex: thiomethyl-conjugate-acetaminophen diffusion extracellular to periplasm | thiomethyl-conjugate-acetaminophen [extracellular space] <-> thiomethyl-conjugate-acetaminophen [periplasm] | several | - | - | -
TMAOtex: Trimethylamine N-oxide diffusion extracellular to periplasm | Trimethylamine N-oxide [extracellular space] <-> Trimethylamine N-oxide [periplasm] | several | - | - | -
TMAtex: trimethylamine diffusion extracellular to periplasm | trimethylamine [extracellular space] <-> trimethylamine [periplasm] | several | - | - | -
TOLCP_AC_GLCtex: Tolcapone N-Acetyl Amino Glucuronide diffusion extracellular to periplasm | Tolcapone N-Acetyl Amino Glucuronide [extracellular space] <-> Tolcapone N-Acetyl Amino Glucuronide [periplasm] | several | - | - | -
TOLCP_AC_GLCt2pp: Glucuronate transport in via proton symport Tolcapone N-Acetyl Amino Glucuronide, periplasmatic | proton [periplasm] + Tolcapone N-Acetyl Amino Glucuronide [periplasm] -> proton [cytosol] + Tolcapone N-Acetyl Amino Glucuronide [cytosol] | several | - | - | -
TOLCP_ACtepp: beta-glucuronidase reaction product export Tolcapone N-Acetyl Amino Metabolite, periplasmatic | Tolcapone N-Acetyl Amino Metabolite [cytosol] -> Tolcapone N-Acetyl Amino Metabolite [periplasm] | several | - | - | -
TOLCP_ACtex: Tolcapone N-Acetyl Amino Metabolite diffusion extracellular to periplasm | Tolcapone N-Acetyl Amino Metabolite [extracellular space] <-> Tolcapone N-Acetyl Amino Metabolite [periplasm] | several | - | - | -
TOLCP_AM_GLCtex: Tolcapone Amine Glucuronide diffusion extracellular to periplasm | Tolcapone Amine Glucuronide [extracellular space] <-> Tolcapone Amine Glucuronide [periplasm] | several | - | - | -
TOLCP_AM_GLCt2pp: Glucuronate transport in via proton symport Tolcapone Amine Glucuronide, periplasmatic | proton [periplasm] + Tolcapone Amine Glucuronide [periplasm] -> proton [cytosol] + Tolcapone Amine Glucuronide [cytosol] | several | - | - | -
TOLCP_AMtepp: beta-glucuronidase reaction product export Tolcapone Amine Derivative, periplasmatic | Tolcapone Amine Derivative [cytosol] -> Tolcapone Amine Derivative [periplasm] | several | - | - | -
TOLCP_AMtex: Tolcapone Amine Derivative diffusion extracellular to periplasm | Tolcapone Amine Derivative [extracellular space] <-> Tolcapone Amine Derivative [periplasm] | several | - | - | -
TOLCP_GLCtex: Tolcapone 3-Beta-D-Glucuronide diffusion extracellular to periplasm | Tolcapone 3-Beta-D-Glucuronide [extracellular space] <-> Tolcapone 3-Beta-D-Glucuronide [periplasm] | several | - | - | -
TOLCP_GLCt2pp: Glucuronate transport in via proton symport Tolcapone 3-Beta-D-Glucuronide, periplasmatic | proton [periplasm] + Tolcapone 3-Beta-D-Glucuronide [periplasm] -> proton [cytosol] + Tolcapone 3-Beta-D-Glucuronide [cytosol] | several | - | - | -
TOLCPtepp: beta-glucuronidase reaction product export Tolcapone?Ñ?è, periplasmatic | Tolcapone [cytosol] -> Tolcapone [periplasm] | several | - | - | -
TOLCPtex: Tolcapone?Ñ?è diffusion extracellular to periplasm | Tolcapone [extracellular space] <-> Tolcapone [periplasm] | several | - | - | -
TPNOHtepp: beta-glucuronidase reaction product export Tempol Hydroxylamine, periplasmatic | Tempol Hydroxylamine [cytosol] -> Tempol Hydroxylamine [periplasm] | several | - | - | -
TPNOHtex: Tempol Hydroxylamine diffusion extracellular to periplasm | Tempol Hydroxylamine [extracellular space] <-> Tempol Hydroxylamine [periplasm] | several | - | - | -
TPNO_1GLC_4Gtex: Tempol 1-O-Glucuronide And 4-O-Glucoside diffusion extracellular to periplasm | Tempol 1-O-Glucuronide And 4-O-Glucoside [extracellular space] <-> Tempol 1-O-Glucuronide And 4-O-Glucoside [periplasm] | several | - | - | -
TPNO_1GLC_4Gt2pp: Glucuronate transport in via proton symport Tempol 1-O-Glucuronide And 4-O-Glucoside, periplasmatic | proton [periplasm] + Tempol 1-O-Glucuronide And 4-O-Glucoside [periplasm] -> proton [cytosol] + Tempol 1-O-Glucuronide And 4-O-Glucoside [cytosol] | several | - | - | -
TPNO_4GLCtex: Tempol 4-O-Glucuronide diffusion extracellular to periplasm | Tempol 4-O-Glucuronide [extracellular space] <-> Tempol 4-O-Glucuronide [periplasm] | several | - | - | -
TPNO_4GLCt2pp: Glucuronate transport in via proton symport Tempol 4-O-Glucuronide, periplasmatic | proton [periplasm] + Tempol 4-O-Glucuronide [periplasm] -> proton [cytosol] + Tempol 4-O-Glucuronide [cytosol] | several | - | - | -
TPNO_4Gtepp: beta-glucuronidase reaction product export Tempol 4-O-Glucoside, periplasmatic | Tempol 4-O-Glucoside [cytosol] -> Tempol 4-O-Glucoside [periplasm] | several | - | - | -
TPNO_4Gtex: Tempol 4-O-Glucoside diffusion extracellular to periplasm | Tempol 4-O-Glucoside [extracellular space] <-> Tempol 4-O-Glucoside [periplasm] | several | - | - | -
TREtex: Trehalose diffusion extracellular to periplasm | Trehalose [extracellular space] <-> Trehalose [periplasm] | several | - | - | -
TREptspp: trehalose transport via PEP:Pyr PTS, periplasmatic | Phosphoenolpyruvate [cytosol] + Trehalose [periplasm] -> Pyruvate [cytosol] + alpha,alpha-Trehalose 6-phosphate [cytosol] | several | 2.7.1.69 | - | -
TRP_Ltex: L-tryptophan diffusion extracellular to periplasm | L-tryptophan [extracellular space] <-> L-tryptophan [periplasm] | several | - | - | -
TRPt2rpp: L-tryptophan reversible transport via proton symport, periplasmatic | proton [periplasm] + L-tryptophan [periplasm] <-> proton [cytosol] + L-tryptophan [cytosol] | several | - | - | -
TSACMGLUCtex: thiomethyl-sulphoxide-acetaminophen-glucuronide diffusion extracellular to periplasm | thiomethyl-sulphoxide-acetaminophen-glucuronide [extracellular space] <-> thiomethyl-sulphoxide-acetaminophen-glucuronide [periplasm] | several | - | - | -
TSACMGLUCt2pp: Glucuronate transport in via proton symport thiomethyl-sulphoxide-acetaminophen-glucuronide, periplasmatic | proton [periplasm] + thiomethyl-sulphoxide-acetaminophen-glucuronide [periplasm] -> proton [cytosol] + thiomethyl-sulphoxide-acetaminophen-glucuronide [cytosol] | several | - | - | -
TSULtex: thiosulfate(2-) diffusion extracellular to periplasm | thiosulfate(2-) [extracellular space] <-> thiosulfate(2-) [periplasm] | several | - | - | -
TSULabcpp: thiosulfate transport via ABC system, periplasmatic | ATP [cytosol] + Water [cytosol] + thiosulfate(2-) [periplasm] -> ADP [cytosol] + proton [cytosol] + hydrogenphosphate [cytosol] + thiosulfate(2-) [cytosol] | several | 3.6.3.25 | - | -
TTDCAtex: tetradecanoate (n-C14:0) diffusion extracellular to periplasm | tetradecanoate (n-C14:0) [extracellular space] <-> tetradecanoate (n-C14:0) [periplasm] | several | - | - | -
TTDCAt2pp: Tetradecanoate transport via proton symport, periplasmatic | proton [periplasm] + tetradecanoate (n-C14:0) [periplasm] -> proton [cytosol] + tetradecanoate (n-C14:0) [cytosol] | several | - | - | -
TYR_Ltex: L-tyrosine diffusion extracellular to periplasm | L-tyrosine [extracellular space] <-> L-tyrosine [periplasm] | several | - | - | -
TYRt2rpp: L-tyrosine reversible transport via proton symport, periplasmatic | proton [periplasm] + L-tyrosine [periplasm] <-> proton [cytosol] + L-tyrosine [cytosol] | several | - | - | -
URAtex: uracil diffusion extracellular to periplasm | uracil [extracellular space] <-> uracil [periplasm] | several | - | - | -
URAt2pp: uracil transport in via proton symport, periplasmatic | proton [periplasm] + uracil [periplasm] -> proton [cytosol] + uracil [cytosol] | several | - | - | -
URItex: Uridine diffusion extracellular to periplasm | Uridine [extracellular space] <-> Uridine [periplasm] | several | - | - | -
URIt2rpp: Uridine Transport in via Proton Symport Reversible, periplasmatic | proton [periplasm] + Uridine [periplasm] <-> proton [cytosol] + Uridine [cytosol] | several | - | - | -
URIt4pp: Uridine Transport in via Sodium Symport, periplasmatic | Sodium [periplasm] + Uridine [periplasm] -> Sodium [cytosol] + Uridine [cytosol] | several | - | - | -
VAL_Ltex: L-valine diffusion extracellular to periplasm | L-valine [extracellular space] <-> L-valine [periplasm] | several | - | - | -
VALabcpp: L-valine transport via ABC system, periplasmatic | ATP [cytosol] + Water [cytosol] + L-valine [periplasm] -> ADP [cytosol] + proton [cytosol] + hydrogenphosphate [cytosol] + L-valine [cytosol] | several | - | - | -
VALt2rpp: L-valine reversible transport via proton symport, periplasmatic | proton [periplasm] + L-valine [periplasm] <-> proton [cytosol] + L-valine [cytosol] | several | - | - | -
XANtex: Xanthine diffusion extracellular to periplasm | Xanthine [extracellular space] <-> Xanthine [periplasm] | several | - | - | -
XANt2pp: xanthine transport in via proton symport, periplasmatic | proton [periplasm] + Xanthine [periplasm] -> proton [cytosol] + Xanthine [cytosol] | several | - | - | -
XTSNtex: xanthosine diffusion extracellular to periplasm | xanthosine [extracellular space] <-> xanthosine [periplasm] | several | - | - | -
XTSNt2rpp: Xanthosine transport via proton symport (periplasm), periplasmatic | proton [periplasm] + xanthosine [periplasm] <-> proton [cytosol] + xanthosine [cytosol] | several | - | - | -
XYL_Dtex: aldehydo-D-xylose diffusion extracellular to periplasm | aldehydo-D-xylose [extracellular space] <-> aldehydo-D-xylose [periplasm] | several | - | - | -
XYLabcpp: D-xylose transport via ABC system, periplasmatic | ATP [cytosol] + Water [cytosol] + aldehydo-D-xylose [periplasm] -> ADP [cytosol] + proton [cytosol] + hydrogenphosphate [cytosol] + aldehydo-D-xylose [cytosol] | several | - | - | -
XYLtpp: D-Xylose Reversible Transport, periplasmatic | aldehydo-D-xylose [periplasm] <-> aldehydo-D-xylose [cytosol] | several | - | - | -
ZN2tex: Zinc diffusion extracellular to periplasm | Zinc [extracellular space] <-> Zinc [periplasm] | several | - | - | -
ZNabcpp: zinc transport via ABC system, periplasmatic | ATP [cytosol] + Water [cytosol] + Zinc [periplasm] -> ADP [cytosol] + proton [cytosol] + hydrogenphosphate [cytosol] + Zinc [cytosol] | several | 3.6.3.5 | - | -